Pathway: Biosynthesis of various plant secondary metabolites - Arthrobacter sp. ATCC 21022
KEGG pathway arz00999
Organism: Arthrobacter sp. ATCC 21022 (Prokaryotes > Bacteria > Actinomycetota > Paenarthrobacter)
Projected from a reference pathway through KEGG orthologs, so not all of it need apply to this organism.
Only part of this genome's gene assignments is listed here.
Class: Metabolism > Biosynthesis of other secondary metabolites

[Reactions]
- L-Methionine => S-Adenosyl-L-methionine. Orthophosphate + Diphosphate + S-Adenosyl-L-methionine <=> ATP + L-Methionine + H2O (R00177, EC 2.5.1.6). Catalysed by S-adenosylmethionine synthetase: AUT26_11150.
- cis-beta-D-Glucosyl-2-hydroxycinnamate => cis-2-Hydroxycinnamate. cis-beta-D-Glucosyl-2-hydroxycinnamate + H2O <=> cis-2-Hydroxycinnamate + D-Glucose (R04998, EC 3.2.1.21). Catalysed by beta-glucosidase: AUT26_02875; beta-glucosidase: AUT26_14510.
- 3-Dehydroshikimate => 3,5-Dehydroshikimate. 3-Dehydroshikimate + NADP+ <=> 3,5-Dehydroshikimate + NADPH + H+ (R12885, EC 1.1.1.25). Catalysed by shikimate dehydrogenase: AUT26_14135.
